AGORA2 Escherichia coli KTE165: Tyrosine metabolism
Organism: Escherichia coli KTE165
8 reactions and 20 genes.

reaction | equation | compartment | EC | gene rule | PMID
3, 4-Dihydroxyphenylethyleneglycol:NAD+ Oxidoreductase | 3,4-Dihydroxymandelaldehyde + H+ + NADH <-> 3,4-Dihydroxyphenylethyleneglycol + NAD+ | cytosol | 1.1.1.1 | WP_000646085.1 or A31K_RS06385 or A31K_RS09230 or WP_001607031.1 or WP_001531240.1 or A31K_RS16875 or WP_000645210.1 or A31K_RS10995 or A31K_RS05585 or A31K_RS13250 | -
Arogenate dehydrogenase (NAD+) | L-Arogenate + NAD+ <-> CO2 + NADH + L-tyrosine | cytosol | 1.3.1.43 | 1182735.3.8_10_23.peg | -
2-iminoacetate synthase | S-Adenosyl-L-methionine + NADPH + L-tyrosine <-> 5-Deoxyadenosine + H+ + Iminoglycine + L-methionine + NADP+ + p-Cresol | cytosol | - | 1182735.3.1457.peg | -
Tyrosine Transaminase | 2-Oxoglutarate + L-tyrosine <-> 3-(4-hydroxyphenyl)pyruvate + L-glutamate | cytosol | 2.6.1.1, 2.6.1.5, 2.6.1.57, 2.6.1.9 | 1182735.3.1534_16.peg or 1182735.3.1835_21.peg or 1182735.3.2867_21.peg or 1182735.3.3347_21.peg or 1182735.3.3955_20.peg | -
4-Hydroxyphenylpyruvate:Oxygen Oxidoreductase | 3-(4-hydroxyphenyl)pyruvate + O2 -> CO2 + homogentisate | cytosol | 1.13.11.27 | A31K_RS13530 or A31K_RS13530 | -
3-Maleylpyruvate cis-trans-isomerase | Maleylpyruvate <-> 3-Fumarylpyruvate | cytosol | - | WP_000861334.1 | -
prephenate dehydrogenase | NAD+ + Prephenate -> 3-(4-hydroxyphenyl)pyruvate + CO2 + NADH | cytosol | 1.3.1.12 | 1182735.3.8_10_23.peg | -
PrephenateNADP+ oxidoreductase(decarboxylating) | NADP+ + Prephenate -> 3-(4-hydroxyphenyl)pyruvate + CO2 + NADPH | cytosol | 1.3.1.13 | A31K_RS21745 | -

Genes: 1182735.3.1457.peg, WP_000646085.1, A31K_RS06385, A31K_RS09230, WP_001607031.1, WP_001531240.1, A31K_RS16875, WP_000645210.1, A31K_RS10995, A31K_RS05585, A31K_RS13250, A31K_RS13530, 1182735.3.8_10_23.peg, WP_000861334.1, A31K_RS21745, 1182735.3.1534_16.peg, 1182735.3.1835_21.peg, 1182735.3.2867_21.peg, 1182735.3.3347_21.peg, 1182735.3.3955_20.peg